Cardiolipin Biosynthesis CL(22:5(7Z,10Z,13Z,16Z,19Z)/20:3(11Z,14Z,17Z)/20:5(5Z,8Z,11Z,14Z,17Z)/16:0) (SMP0249486)

Organism: Homo sapiens
Category: Metabolite Pathway / Metabolic

Reactions among these elements:
1. Dihydroxyacetone phosphate + NADH => Glycerol 3-phosphate + NAD; enzyme: Glycerol-3-phosphate dehydrogenase [NAD(+)], cytoplasmic (GPD1)
2. Clupanodonoyl-CoA + Glycerol 3-phosphate => Coenzyme A + LysoPA(22:5(7Z,10Z,13Z,16Z,19Z)/0:0); enzyme: Glycerol-3-phosphate acyltransferase (GPAM)

Proteins:
Glycerol-3-phosphate dehydrogenase [NAD(+)], cytoplasmic (GPD1, P21695); 1-Acyl-sn-glycerol-3-phosphate acyltransferase epsilon (AGPAT5, Q9NUQ2); Phosphatidate cytidylyltransferase 2 (CDS2, O95674); CDP-diacylglycerol--glycerol-3-phosphate 3-phosphatidyltransferase, mitochondrial (PGS1, Q32NB8); Phosphatidylglycerophosphatase and protein-tyrosine phosphatase 1 (PTPMT1, Q8WUK0); Cardiolipin synthase (CRLS1, Q9UJA2); Glycerol-3-phosphate acyltransferase

Genes in the diagram:
GPAM

Metabolites:
Clupanodonoyl-CoA; Coenzyme A; Cytidine monophosphate; Cytidine triphosphate; Dihydroxyacetone phosphate; Eicosatrienoyl-CoA; Glycerol 3-phosphate; Hydrogen Ion; LysoPA(22:5(7Z,10Z,13Z,16Z,19Z)/0:0); NAD; NADH; PG(16:0/16:0); Phosphate; Pyrophosphate; Water

Description:
Cardiolipin (CL) is an important component of the inner mitochondrial membrane where it constitutes about 20% of the total lipid composition. It is essential for the optimal function of numerous enzymes that are involved in mitochondrial energy metabolism (Wikipedia). Cardiolipin biosynthesis occurs mainly in the mitochondria, but there also exists an alternative synthesis route for CDP-diacylglycerol that takes place in the endoplasmic reticulum. This second route may supplement this pathway. All membrane-localized enzymes are coloured dark green in the image. First, dihydroxyacetone phosphate (or glycerone phosphate) from glycolysis is used by the cytosolic enzyme glycerol-3-phosphate dehydrogenase [NAD(+)] to synthesize sn-glycerol 3-phosphate. Second, the mitochondrial outer membrane enzyme glycerol-3-phosphate acyltransferase esterifies an acyl-group to the sn-1 position of sn-glycerol 3-phosphate to form 1-acyl-sn-glycerol 3-phosphate (lysophosphatidic acid or LPA). Third, the enzyme 1-acyl-sn-glycerol-3-phosphate acyltransferase converts LPA into phosphatidic acid (PA or 1,2-diacyl-sn-glycerol 3-phosphate) by esterifying an acyl-group to the sn-2 position of the glycerol backbone. PA is then transferred to the inner mitochondrial membrane to continue cardiolipin synthesis. Fourth, magnesium-dependent phosphatidate cytidylyltransferase catalyzes the conversion of PA into CDP-diacylglycerol. Fifth, CDP-diacylglycerol--glycerol-3-phosphate 3-phosphatidyltransferase synthesizes phosphatidylglycerophosphate (PGP). Sixth, phosphatidylglycerophosphatase and protein-tyrosine phosphatase dephosphorylates PGP to form phosphatidylglycerol (PG). Last, cardiolipin synthase catalyzes the synthesis of cardiolipin by transferring a phosphatidyl group from a second CDP-diacylglycerol to PG. It requires a divalent metal cation cofactor.

References:
PMID 16678169, PMID 21173190, PMID 22409430, PMID 16460752, PMID 24549054, PMID 7772607, PMID 14702039, PMID 17974005